Mus musculus (SchroederLabWSU/ecMMU1868-TPS): Chondroitin sulfate degradation
Organism: Mus musculus
78 reactions and 10 genes.

1. Chondroitin sulfate A proteoglycan protease, lysosome (endosome) (CSAPASEly)
   Chondroitin Sulfate A (GalNac4S-Glca) Proteoglycan [lysosome] + H2O [lysosome] + 0.912804 prot_standard [cytoplasm] → Protein-Linked Serine Residue (Glycosaminoglycan Attachment Site) [lysosome] + Chondroitin Sulfate A (GalNac4S-Glca), Free Chain [lysosome]

2. Beta-N-acetylhexosaminidase A, lysosomal (NACHEXA1ly_EXP_1)
   Chondroitin Sulfate A (GalNac4S-Glca), Free Chain [lysosome] + 2 H2O [lysosome] + 6.32164 prot_Q3THQ0 [cytoplasm] → N-Acetyl-D-Galactosamine [lysosome] + Chondroitin Sulfate A (GalNac4S-Glca), Degradation Product 2 [lysosome] + H+ [lysosome] + Sulfate [lysosome]
   Genes: Hexa

3. Beta-glucuronidase, lysosomal (GLCAASE4ly)
   Chondroitin Sulfate A (GalNac4S-Glca), Degradation Product 2 [lysosome] + H2O [lysosome] + 0.103049 prot_P12265 [cytoplasm] → Chondroitin Sulfate A (GalNac4S-Glca), Degradation Product 3 [lysosome] + D-Glucuronate [lysosome]
   Genes: Gusb

4. N-acetylgalactosamine-4-sulfatase, lysosomal (S4TASE2ly)
   Chondroitin Sulfate A (GalNac4S-Glca), Degradation Product 3 [lysosome] + H2O [lysosome] + 1.43453 prot_B2RWQ7 [cytoplasm] → Chondroitin Sulfate A (GalNac4S-Glca), Degradation Product 4 [lysosome] + H+ [lysosome] + Sulfate [lysosome]
   Genes: Arsb

5. Beta-N-acetylhexosaminidase, lysosomal (NACHEX2ly_EXP_1)
   Chondroitin Sulfate A (GalNac4S-Glca), Degradation Product 4 [lysosome] + H2O [lysosome] + 6.32164 prot_Q3THQ0 [cytoplasm] + 6.38221 prot_Q3TXR9 [cytoplasm] → N-Acetyl-D-Galactosamine [lysosome] + Chondroitin Sulfate A (GalNac4S-Glca), Degradation Product 5 [lysosome]
   Genes: Hexa and Hexb

6. Degradation of proteoglycan linkage region, lysosomal (LINKDEG2ly)
   Chondroitin Sulfate A (GalNac4S-Glca), Degradation Product 5 [lysosome] + 4 H2O [lysosome] + 0.912804 prot_standard [cytoplasm] → 2 D-Galactose [lysosome] + D-Glucuronate [lysosome] + H+ [lysosome] + Sulfate [lysosome] + Aldehydo-D-Xylose [lysosome]

7. N-acetylgalactosamine-4-sulfatase, lysosomal (reversible) (S4TASE1ly_REV)
   Chondroitin Sulfate A (GalNac4S-Glca), Degradation Product 1 [lysosome] + H+ [lysosome] + 1.43453 prot_B2RWQ7 [cytoplasm] + Sulfate [lysosome] → Chondroitin Sulfate A (GalNac4S-Glca), Free Chain [lysosome] + H2O [lysosome]
   Genes: Arsb

8. Beta-N-acetylhexosaminidase A, lysosomal (NACHEXA1ly_EXP_2)
   Chondroitin Sulfate A (GalNac4S-Glca), Free Chain [lysosome] + 2 H2O [lysosome] + 6.32164 prot_Q3THQ0 [cytoplasm] + 6.38221 prot_Q3TXR9 [cytoplasm] → N-Acetyl-D-Galactosamine [lysosome] + Chondroitin Sulfate A (GalNac4S-Glca), Degradation Product 2 [lysosome] + H+ [lysosome] + Sulfate [lysosome]
   Genes: Hexa and Hexb

9. N-acetylgalactosamine-4-sulfatase, lysosomal (reversible) (S4TASE2ly_REV)
   Chondroitin Sulfate A (GalNac4S-Glca), Degradation Product 4 [lysosome] + H+ [lysosome] + 1.43453 prot_B2RWQ7 [cytoplasm] + Sulfate [lysosome] → Chondroitin Sulfate A (GalNac4S-Glca), Degradation Product 3 [lysosome] + H2O [lysosome]
   Genes: Arsb

10. N-acetylgalactosamine-4-sulfatase, lysosomal (reversible) (S4TASE3ly_REV)
   Chondroitin Sulfate B / Dermatan Sulfate (Idoa2S-GalNac4S), Degradation Product 1 [lysosome] + H+ [lysosome] + 1.43453 prot_B2RWQ7 [cytoplasm] + Sulfate [lysosome] → Chondroitin Sulfate B / Dermatan Sulfate (Idoa2S-GalNac4S), Free Chain [lysosome] + H2O [lysosome]
   Genes: Arsb

11. Beta-N-acetylhexosaminidase A, lysosomal (NACHEXA2ly_EXP_1)
   Chondroitin Sulfate B / Dermatan Sulfate (Idoa2S-GalNac4S), Free Chain [lysosome] + 2 H2O [lysosome] + 6.32164 prot_Q3THQ0 [cytoplasm] → N-Acetyl-D-Galactosamine [lysosome] + Chondroitin Sulfate B / Dermatan Sulfate (Idoa2S-GalNac4S), Degradation Product 2 [lysosome] + H+ [lysosome] + Sulfate [lysosome]
   Genes: Hexa

12. Iduronate-2-sulfatase, lysosomal (S2TASE3ly)
   Chondroitin Sulfate B / Dermatan Sulfate (Idoa2S-GalNac4S), Degradation Product 2 [lysosome] + H2O [lysosome] + 0.801682 prot_F6X9C5 [cytoplasm] → Chondroitin Sulfate B / Dermatan Sulfate (Idoa2S-GalNac4S), Degradation Product 3 [lysosome] + H+ [lysosome] + Sulfate [lysosome]
   Genes: Ids

13. Alpha-L-iduronidase, lysosomal (IDOAASE4ly)
   Chondroitin Sulfate B / Dermatan Sulfate (Idoa2S-GalNac4S), Degradation Product 3 [lysosome] + H2O [lysosome] + 23.8467 prot_P48441 [cytoplasm] → Chondroitin Sulfate A (GalNac4S-Glca), Degradation Product 3 [lysosome] + L-Iduronate [lysosome]
   Genes: Idua

14. N-acetylgalactosamine-4-sulfatase, lysosomal (reversible) (S4TASE4ly_REV)
   Chondroitin Sulfate E (GalNac4,6Dis-Glca), Degradation Product 1 [lysosome] + H+ [lysosome] + 1.43453 prot_B2RWQ7 [cytoplasm] + Sulfate [lysosome] → Chondroitin Sulfate E (GalNac4,6Dis-Glca), Free Chain [lysosome] + H2O [lysosome]
   Genes: Arsb

15. Beta-N-acetylhexosaminidase A, lysosomal (NACHEXA7ly_EXP_1)
   Chondroitin Sulfate E (GalNac4,6Dis-Glca), Free Chain [lysosome] + 3 H2O [lysosome] + 6.32164 prot_Q3THQ0 [cytoplasm] → N-Acetyl-D-Galactosamine [lysosome] + Chondroitin Sulfate E (GalNac4,6Dis-Glca), Degradation Product 3 [lysosome] + 2 H+ [lysosome] + 2 Sulfate [lysosome]
   Genes: Hexa

16. Beta-glucuronidase, lysosomal (GLCAASE7ly)
   Chondroitin Sulfate E (GalNac4,6Dis-Glca), Degradation Product 3 [lysosome] + H2O [lysosome] + 0.103049 prot_P12265 [cytoplasm] → Chondroitin Sulfate E (GalNac4,6Dis-Glca), Degradation Product 4 [lysosome] + D-Glucuronate [lysosome]
   Genes: Gusb

17. Beta-N-acetylhexosaminidase A, lysosomal (NACHEXA8ly_EXP_1)
   Chondroitin Sulfate E (GalNac4,6Dis-Glca), Degradation Product 4 [lysosome] + 3 H2O [lysosome] + 6.32164 prot_Q3THQ0 [cytoplasm] → N-Acetyl-D-Galactosamine [lysosome] + Chondroitin Sulfate E (GalNac4,6Dis-Glca), Degradation Product 7 [lysosome] + 2 H+ [lysosome] + 2 Sulfate [lysosome]
   Genes: Hexa

18. Degradation of proteoglycan linkage region, lysosomal (LINKDEG4ly)
   Chondroitin Sulfate E (GalNac4,6Dis-Glca), Degradation Product 7 [lysosome] + 5 H2O [lysosome] + 0.912804 prot_standard [cytoplasm] → 2 D-Galactose [lysosome] + D-Glucuronate [lysosome] + 2 H+ [lysosome] + 2 Sulfate [lysosome] + Aldehydo-D-Xylose [lysosome]

19. N-acetylgalactosamine-4-sulfatase, lysosomal (reversible) (S4TASE5ly_REV)
   Chondroitin Sulfate E (GalNac4,6Dis-Glca), Degradation Product 5 [lysosome] + H+ [lysosome] + 1.43453 prot_B2RWQ7 [cytoplasm] + Sulfate [lysosome] → Chondroitin Sulfate E (GalNac4,6Dis-Glca), Degradation Product 4 [lysosome] + H2O [lysosome]
   Genes: Arsb

20. Beta-N-acetylhexosaminidase A, lysosomal (NACHEXA8ly_EXP_2)
   Chondroitin Sulfate E (GalNac4,6Dis-Glca), Degradation Product 4 [lysosome] + 3 H2O [lysosome] + 6.32164 prot_Q3THQ0 [cytoplasm] + 6.38221 prot_Q3TXR9 [cytoplasm] → N-Acetyl-D-Galactosamine [lysosome] + Chondroitin Sulfate E (GalNac4,6Dis-Glca), Degradation Product 7 [lysosome] + 2 H+ [lysosome] + 2 Sulfate [lysosome]
   Genes: Hexa and Hexb

21. N-acetylgalactosamine-6-sulfatase, lysosomal (reversible) (S6TASE4ly_REV)
   Chondroitin Sulfate C (GalNac6S-Glca), Degradation Product 1 [lysosome] + H+ [lysosome] + 0.00373726 prot_A2A5J8 [cytoplasm] + 0.00697039 prot_O35657 [cytoplasm] + 0.0114302 prot_Q3TAW7 [cytoplasm] + 0.00901535 prot_Q571E4 [cytoplasm] + Sulfate [lysosome] → Chondroitin Sulfate C (GalNac6S-Glca), Free Chain [lysosome] + H2O [lysosome]
   Genes: Ctsa and Glb1 and Galns and Neu1

22. Beta-N-acetylhexosaminidase A, lysosomal (NACHEXA3ly_EXP_1)
   Chondroitin Sulfate C (GalNac6S-Glca), Free Chain [lysosome] + 2 H2O [lysosome] + 6.32164 prot_Q3THQ0 [cytoplasm] → N-Acetyl-D-Galactosamine [lysosome] + Chondroitin Sulfate C (GalNac6S-Glca), Degradation Product 2 [lysosome] + H+ [lysosome] + Sulfate [lysosome]
   Genes: Hexa

23. Beta-glucuronidase, lysosomal (GLCAASE5ly)
   Chondroitin Sulfate C (GalNac6S-Glca), Degradation Product 2 [lysosome] + H2O [lysosome] + 0.103049 prot_P12265 [cytoplasm] → Chondroitin Sulfate C (GalNac6S-Glca), Degradation Product 3 [lysosome] + D-Glucuronate [lysosome]
   Genes: Gusb

24. Beta-N-acetylhexosaminidase A, lysosomal (NACHEXA4ly_EXP_1)
   Chondroitin Sulfate C (GalNac6S-Glca), Degradation Product 3 [lysosome] + 2 H2O [lysosome] + 6.32164 prot_Q3THQ0 [cytoplasm] → N-Acetyl-D-Galactosamine [lysosome] + Chondroitin Sulfate C (GalNac6S-Glca), Degradation Product 5 [lysosome] + H+ [lysosome] + Sulfate [lysosome]
   Genes: Hexa

25. Degradation of proteoglycan linkage region, lysosomal (LINKDEG3ly)
   Chondroitin Sulfate C (GalNac6S-Glca), Degradation Product 5 [lysosome] + 4 H2O [lysosome] + 0.912804 prot_standard [cytoplasm] → 2 D-Galactose [lysosome] + D-Glucuronate [lysosome] + H+ [lysosome] + Sulfate [lysosome] + Aldehydo-D-Xylose [lysosome]

26. N-acetylgalactosamine-6-sulfatase, lysosomal (reversible) (S6TASE5ly_REV)
   Chondroitin Sulfate C (GalNac6S-Glca), Degradation Product 4 [lysosome] + H+ [lysosome] + 0.00373726 prot_A2A5J8 [cytoplasm] + 0.00697039 prot_O35657 [cytoplasm] + 0.0114302 prot_Q3TAW7 [cytoplasm] + 0.00901535 prot_Q571E4 [cytoplasm] + Sulfate [lysosome] → Chondroitin Sulfate C (GalNac6S-Glca), Degradation Product 3 [lysosome] + H2O [lysosome]
   Genes: Ctsa and Glb1 and Galns and Neu1

27. Beta-N-acetylhexosaminidase A, lysosomal (NACHEXA4ly_EXP_2)
   Chondroitin Sulfate C (GalNac6S-Glca), Degradation Product 3 [lysosome] + 2 H2O [lysosome] + 6.32164 prot_Q3THQ0 [cytoplasm] + 6.38221 prot_Q3TXR9 [cytoplasm] → N-Acetyl-D-Galactosamine [lysosome] + Chondroitin Sulfate C (GalNac6S-Glca), Degradation Product 5 [lysosome] + H+ [lysosome] + Sulfate [lysosome]
   Genes: Hexa and Hexb

28. N-acetylgalactosamine-6-sulfatase, lysosomal (reversible) (S6TASE6ly_REV)
   Chondroitin Sulfate D (GlcNac6S-Glca2S), Degradation Product 1 [lysosome] + H+ [lysosome] + 0.00373726 prot_A2A5J8 [cytoplasm] + 0.00697039 prot_O35657 [cytoplasm] + 0.0114302 prot_Q3TAW7 [cytoplasm] + 0.00901535 prot_Q571E4 [cytoplasm] + Sulfate [lysosome] → Chondroitin Sulfate D (GlcNac6S-Glca2S), Free Chain [lysosome] + H2O [lysosome]
   Genes: Ctsa and Glb1 and Galns and Neu1

29. Beta-N-acetylhexosaminidase A, lysosomal (NACHEXA5ly_EXP_1)
   Chondroitin Sulfate D (GlcNac6S-Glca2S), Free Chain [lysosome] + 2 H2O [lysosome] + 6.32164 prot_Q3THQ0 [cytoplasm] → N-Acetyl-D-Galactosamine [lysosome] + Chondroitin Sulfate D (GlcNac6S-Glca2S), Degradation Product 2 [lysosome] + H+ [lysosome] + Sulfate [lysosome]
   Genes: Hexa

30. Glucuronate-2-sulfatase, lysosomal (S2TASE4ly)
   Chondroitin Sulfate D (GlcNac6S-Glca2S), Degradation Product 2 [lysosome] + H2O [lysosome] + 0.912804 prot_standard [cytoplasm] → Chondroitin Sulfate D (GlcNac6S-Glca2S), Degradation Product 3 [lysosome] + H+ [lysosome] + Sulfate [lysosome]

31. Beta-glucuronidase, lysosomal (GLCAASE6ly)
   Chondroitin Sulfate D (GlcNac6S-Glca2S), Degradation Product 3 [lysosome] + H2O [lysosome] + 0.103049 prot_P12265 [cytoplasm] → Chondroitin Sulfate D (GlcNac6S-Glca2S), Degradation Product 4 [lysosome] + D-Glucuronate [lysosome]
   Genes: Gusb

32. Beta-N-acetylhexosaminidase A, lysosomal (NACHEXA6ly_EXP_1)
   Chondroitin Sulfate D (GlcNac6S-Glca2S), Degradation Product 4 [lysosome] + 2 H2O [lysosome] + 6.32164 prot_Q3THQ0 [cytoplasm] → N-Acetyl-D-Galactosamine [lysosome] + Chondroitin Sulfate D (GlcNac6S-Glca2S), Degradation Product 6 [lysosome] + H+ [lysosome] + Sulfate [lysosome]
   Genes: Hexa

33. Glucuronate-2-sulfatase, lysosomal (S2TASE5ly)
   Chondroitin Sulfate D (GlcNac6S-Glca2S), Degradation Product 6 [lysosome] + H2O [lysosome] + 0.912804 prot_standard [cytoplasm] → Chondroitin Sulfate C (GalNac6S-Glca), Degradation Product 5 [lysosome] + H+ [lysosome] + Sulfate [lysosome]

34. N-acetylgalactosamine-6-sulfatase, lysosomal (reversible) (S6TASE7ly_REV)
   Chondroitin Sulfate D (GlcNac6S-Glca2S), Degradation Product 5 [lysosome] + H+ [lysosome] + 0.00373726 prot_A2A5J8 [cytoplasm] + 0.00697039 prot_O35657 [cytoplasm] + 0.0114302 prot_Q3TAW7 [cytoplasm] + 0.00901535 prot_Q571E4 [cytoplasm] + Sulfate [lysosome] → Chondroitin Sulfate D (GlcNac6S-Glca2S), Degradation Product 4 [lysosome] + H2O [lysosome]
   Genes: Ctsa and Glb1 and Galns and Neu1

35. Beta-N-acetylhexosaminidase A, lysosomal (NACHEXA6ly_EXP_2)
   Chondroitin Sulfate D (GlcNac6S-Glca2S), Degradation Product 4 [lysosome] + 2 H2O [lysosome] + 6.32164 prot_Q3THQ0 [cytoplasm] + 6.38221 prot_Q3TXR9 [cytoplasm] → N-Acetyl-D-Galactosamine [lysosome] + Chondroitin Sulfate D (GlcNac6S-Glca2S), Degradation Product 6 [lysosome] + H+ [lysosome] + Sulfate [lysosome]
   Genes: Hexa and Hexb

36. N-acetylgalactosamine-6-sulfatase, lysosomal (reversible) (S6TASE8ly_REV)
   Chondroitin Sulfate E (GalNac4,6Dis-Glca), Degradation Product 2 [lysosome] + H+ [lysosome] + 0.00373726 prot_A2A5J8 [cytoplasm] + 0.00697039 prot_O35657 [cytoplasm] + 0.0114302 prot_Q3TAW7 [cytoplasm] + 0.00901535 prot_Q571E4 [cytoplasm] + Sulfate [lysosome] → Chondroitin Sulfate E (GalNac4,6Dis-Glca), Degradation Product 1 [lysosome] + H2O [lysosome]
   Genes: Ctsa and Glb1 and Galns and Neu1

37. N-acetylgalactosamine-6-sulfatase, lysosomal (S6TASE8ly)
   Chondroitin Sulfate E (GalNac4,6Dis-Glca), Degradation Product 1 [lysosome] + H2O [lysosome] + 0.00373726 prot_A2A5J8 [cytoplasm] + 0.00697039 prot_O35657 [cytoplasm] + 0.0114302 prot_Q3TAW7 [cytoplasm] + 0.00901535 prot_Q571E4 [cytoplasm] → Chondroitin Sulfate E (GalNac4,6Dis-Glca), Degradation Product 2 [lysosome] + H+ [lysosome] + Sulfate [lysosome]
   Genes: Ctsa and Glb1 and Galns and Neu1

38. Beta-N-acetylhexosaminidase, lysosomal (NACHEX8ly_EXP_1)
   Chondroitin Sulfate E (GalNac4,6Dis-Glca), Degradation Product 2 [lysosome] + H2O [lysosome] + 6.32164 prot_Q3THQ0 [cytoplasm] + 6.38221 prot_Q3TXR9 [cytoplasm] → N-Acetyl-D-Galactosamine [lysosome] + Chondroitin Sulfate E (GalNac4,6Dis-Glca), Degradation Product 3 [lysosome]
   Genes: Hexa and Hexb

39. Beta-N-acetylhexosaminidase, lysosomal (NACHEX8ly_EXP_2)
   Chondroitin Sulfate E (GalNac4,6Dis-Glca), Degradation Product 2 [lysosome] + H2O [lysosome] + 6.32164 prot_Q3THQ0 [cytoplasm] → N-Acetyl-D-Galactosamine [lysosome] + Chondroitin Sulfate E (GalNac4,6Dis-Glca), Degradation Product 3 [lysosome]
   Genes: Hexa

40. Beta-N-acetylhexosaminidase, lysosomal (NACHEX8ly_EXP_3)
   Chondroitin Sulfate E (GalNac4,6Dis-Glca), Degradation Product 2 [lysosome] + H2O [lysosome] + 6.38221 prot_Q3TXR9 [cytoplasm] → N-Acetyl-D-Galactosamine [lysosome] + Chondroitin Sulfate E (GalNac4,6Dis-Glca), Degradation Product 3 [lysosome]
   Genes: Hexb

41. N-acetylgalactosamine-6-sulfatase, lysosomal (reversible) (S6TASE9ly_REV)
   Chondroitin Sulfate E (GalNac4,6Dis-Glca), Degradation Product 6 [lysosome] + H+ [lysosome] + 0.00373726 prot_A2A5J8 [cytoplasm] + 0.00697039 prot_O35657 [cytoplasm] + 0.0114302 prot_Q3TAW7 [cytoplasm] + 0.00901535 prot_Q571E4 [cytoplasm] + Sulfate [lysosome] → Chondroitin Sulfate E (GalNac4,6Dis-Glca), Degradation Product 5 [lysosome] + H2O [lysosome]
   Genes: Ctsa and Glb1 and Galns and Neu1

42. N-acetylgalactosamine-6-sulfatase, lysosomal (S6TASE9ly)
   Chondroitin Sulfate E (GalNac4,6Dis-Glca), Degradation Product 5 [lysosome] + H2O [lysosome] + 0.00373726 prot_A2A5J8 [cytoplasm] + 0.00697039 prot_O35657 [cytoplasm] + 0.0114302 prot_Q3TAW7 [cytoplasm] + 0.00901535 prot_Q571E4 [cytoplasm] → Chondroitin Sulfate E (GalNac4,6Dis-Glca), Degradation Product 6 [lysosome] + H+ [lysosome] + Sulfate [lysosome]
   Genes: Ctsa and Glb1 and Galns and Neu1

43. Beta-N-acetylhexosaminidase, lysosomal (NACHEX9ly_EXP_1)
   Chondroitin Sulfate E (GalNac4,6Dis-Glca), Degradation Product 6 [lysosome] + H2O [lysosome] + 6.32164 prot_Q3THQ0 [cytoplasm] + 6.38221 prot_Q3TXR9 [cytoplasm] → N-Acetyl-D-Galactosamine [lysosome] + Chondroitin Sulfate E (GalNac4,6Dis-Glca), Degradation Product 7 [lysosome]
   Genes: Hexa and Hexb

44. Beta-N-acetylhexosaminidase, lysosomal (NACHEX9ly_EXP_2)
   Chondroitin Sulfate E (GalNac4,6Dis-Glca), Degradation Product 6 [lysosome] + H2O [lysosome] + 6.32164 prot_Q3THQ0 [cytoplasm] → N-Acetyl-D-Galactosamine [lysosome] + Chondroitin Sulfate E (GalNac4,6Dis-Glca), Degradation Product 7 [lysosome]
   Genes: Hexa

45. Beta-N-acetylhexosaminidase, lysosomal (NACHEX9ly_EXP_3)
   Chondroitin Sulfate E (GalNac4,6Dis-Glca), Degradation Product 6 [lysosome] + H2O [lysosome] + 6.38221 prot_Q3TXR9 [cytoplasm] → N-Acetyl-D-Galactosamine [lysosome] + Chondroitin Sulfate E (GalNac4,6Dis-Glca), Degradation Product 7 [lysosome]
   Genes: Hexb

46. N-acetylgalactosamine-6-sulfatase, lysosomal (S6TASE7ly)
   Chondroitin Sulfate D (GlcNac6S-Glca2S), Degradation Product 4 [lysosome] + H2O [lysosome] + 0.00373726 prot_A2A5J8 [cytoplasm] + 0.00697039 prot_O35657 [cytoplasm] + 0.0114302 prot_Q3TAW7 [cytoplasm] + 0.00901535 prot_Q571E4 [cytoplasm] → Chondroitin Sulfate D (GlcNac6S-Glca2S), Degradation Product 5 [lysosome] + H+ [lysosome] + Sulfate [lysosome]
   Genes: Ctsa and Glb1 and Galns and Neu1

47. Beta-N-acetylhexosaminidase, lysosomal (NACHEX7ly_EXP_1)
   Chondroitin Sulfate D (GlcNac6S-Glca2S), Degradation Product 5 [lysosome] + H2O [lysosome] + 6.32164 prot_Q3THQ0 [cytoplasm] + 6.38221 prot_Q3TXR9 [cytoplasm] → N-Acetyl-D-Galactosamine [lysosome] + Chondroitin Sulfate D (GlcNac6S-Glca2S), Degradation Product 6 [lysosome]
   Genes: Hexa and Hexb

48. Beta-N-acetylhexosaminidase, lysosomal (NACHEX7ly_EXP_2)
   Chondroitin Sulfate D (GlcNac6S-Glca2S), Degradation Product 5 [lysosome] + H2O [lysosome] + 6.32164 prot_Q3THQ0 [cytoplasm] → N-Acetyl-D-Galactosamine [lysosome] + Chondroitin Sulfate D (GlcNac6S-Glca2S), Degradation Product 6 [lysosome]
   Genes: Hexa

49. Beta-N-acetylhexosaminidase, lysosomal (NACHEX7ly_EXP_3)
   Chondroitin Sulfate D (GlcNac6S-Glca2S), Degradation Product 5 [lysosome] + H2O [lysosome] + 6.38221 prot_Q3TXR9 [cytoplasm] → N-Acetyl-D-Galactosamine [lysosome] + Chondroitin Sulfate D (GlcNac6S-Glca2S), Degradation Product 6 [lysosome]
   Genes: Hexb

50. Beta-N-acetylhexosaminidase A, lysosomal (NACHEXA5ly_EXP_2)
   Chondroitin Sulfate D (GlcNac6S-Glca2S), Free Chain [lysosome] + 2 H2O [lysosome] + 6.32164 prot_Q3THQ0 [cytoplasm] + 6.38221 prot_Q3TXR9 [cytoplasm] → N-Acetyl-D-Galactosamine [lysosome] + Chondroitin Sulfate D (GlcNac6S-Glca2S), Degradation Product 2 [lysosome] + H+ [lysosome] + Sulfate [lysosome]
   Genes: Hexa and Hexb

51. N-acetylgalactosamine-6-sulfatase, lysosomal (S6TASE6ly)
   Chondroitin Sulfate D (GlcNac6S-Glca2S), Free Chain [lysosome] + H2O [lysosome] + 0.00373726 prot_A2A5J8 [cytoplasm] + 0.00697039 prot_O35657 [cytoplasm] + 0.0114302 prot_Q3TAW7 [cytoplasm] + 0.00901535 prot_Q571E4 [cytoplasm] → Chondroitin Sulfate D (GlcNac6S-Glca2S), Degradation Product 1 [lysosome] + H+ [lysosome] + Sulfate [lysosome]
   Genes: Ctsa and Glb1 and Galns and Neu1

52. Beta-N-acetylhexosaminidase, lysosomal (NACHEX6ly_EXP_1)
   Chondroitin Sulfate D (GlcNac6S-Glca2S), Degradation Product 1 [lysosome] + H2O [lysosome] + 6.32164 prot_Q3THQ0 [cytoplasm] + 6.38221 prot_Q3TXR9 [cytoplasm] → N-Acetyl-D-Galactosamine [lysosome] + Chondroitin Sulfate D (GlcNac6S-Glca2S), Degradation Product 2 [lysosome]
   Genes: Hexa and Hexb

53. Beta-N-acetylhexosaminidase, lysosomal (NACHEX6ly_EXP_2)
   Chondroitin Sulfate D (GlcNac6S-Glca2S), Degradation Product 1 [lysosome] + H2O [lysosome] + 6.32164 prot_Q3THQ0 [cytoplasm] → N-Acetyl-D-Galactosamine [lysosome] + Chondroitin Sulfate D (GlcNac6S-Glca2S), Degradation Product 2 [lysosome]
   Genes: Hexa

54. Beta-N-acetylhexosaminidase, lysosomal (NACHEX6ly_EXP_3)
   Chondroitin Sulfate D (GlcNac6S-Glca2S), Degradation Product 1 [lysosome] + H2O [lysosome] + 6.38221 prot_Q3TXR9 [cytoplasm] → N-Acetyl-D-Galactosamine [lysosome] + Chondroitin Sulfate D (GlcNac6S-Glca2S), Degradation Product 2 [lysosome]
   Genes: Hexb

55. N-acetylgalactosamine-6-sulfatase, lysosomal (S6TASE5ly)
   Chondroitin Sulfate C (GalNac6S-Glca), Degradation Product 3 [lysosome] + H2O [lysosome] + 0.00373726 prot_A2A5J8 [cytoplasm] + 0.00697039 prot_O35657 [cytoplasm] + 0.0114302 prot_Q3TAW7 [cytoplasm] + 0.00901535 prot_Q571E4 [cytoplasm] → Chondroitin Sulfate C (GalNac6S-Glca), Degradation Product 4 [lysosome] + H+ [lysosome] + Sulfate [lysosome]
   Genes: Ctsa and Glb1 and Galns and Neu1

56. Beta-N-acetylhexosaminidase, lysosomal (NACHEX5ly_EXP_1)
   Chondroitin Sulfate C (GalNac6S-Glca), Degradation Product 4 [lysosome] + H2O [lysosome] + 6.32164 prot_Q3THQ0 [cytoplasm] → N-Acetyl-D-Galactosamine [lysosome] + Chondroitin Sulfate C (GalNac6S-Glca), Degradation Product 5 [lysosome]
   Genes: Hexa

57. Beta-N-acetylhexosaminidase, lysosomal (NACHEX5ly_EXP_2)
   Chondroitin Sulfate C (GalNac6S-Glca), Degradation Product 4 [lysosome] + H2O [lysosome] + 6.32164 prot_Q3THQ0 [cytoplasm] + 6.38221 prot_Q3TXR9 [cytoplasm] → N-Acetyl-D-Galactosamine [lysosome] + Chondroitin Sulfate C (GalNac6S-Glca), Degradation Product 5 [lysosome]
   Genes: Hexa and Hexb

58. Beta-N-acetylhexosaminidase A, lysosomal (NACHEXA3ly_EXP_2)
   Chondroitin Sulfate C (GalNac6S-Glca), Free Chain [lysosome] + 2 H2O [lysosome] + 6.32164 prot_Q3THQ0 [cytoplasm] + 6.38221 prot_Q3TXR9 [cytoplasm] → N-Acetyl-D-Galactosamine [lysosome] + Chondroitin Sulfate C (GalNac6S-Glca), Degradation Product 2 [lysosome] + H+ [lysosome] + Sulfate [lysosome]
   Genes: Hexa and Hexb

59. N-acetylgalactosamine-6-sulfatase, lysosomal (S6TASE4ly)
   Chondroitin Sulfate C (GalNac6S-Glca), Free Chain [lysosome] + H2O [lysosome] + 0.00373726 prot_A2A5J8 [cytoplasm] + 0.00697039 prot_O35657 [cytoplasm] + 0.0114302 prot_Q3TAW7 [cytoplasm] + 0.00901535 prot_Q571E4 [cytoplasm] → Chondroitin Sulfate C (GalNac6S-Glca), Degradation Product 1 [lysosome] + H+ [lysosome] + Sulfate [lysosome]
   Genes: Ctsa and Glb1 and Galns and Neu1

60. Beta-N-acetylhexosaminidase, lysosomal (NACHEX4ly_EXP_1)
   Chondroitin Sulfate C (GalNac6S-Glca), Degradation Product 1 [lysosome] + H2O [lysosome] + 6.32164 prot_Q3THQ0 [cytoplasm] → N-Acetyl-D-Galactosamine [lysosome] + Chondroitin Sulfate C (GalNac6S-Glca), Degradation Product 2 [lysosome]
   Genes: Hexa

61. Beta-N-acetylhexosaminidase, lysosomal (NACHEX4ly_EXP_2)
   Chondroitin Sulfate C (GalNac6S-Glca), Degradation Product 1 [lysosome] + H2O [lysosome] + 6.32164 prot_Q3THQ0 [cytoplasm] + 6.38221 prot_Q3TXR9 [cytoplasm] → N-Acetyl-D-Galactosamine [lysosome] + Chondroitin Sulfate C (GalNac6S-Glca), Degradation Product 2 [lysosome]
   Genes: Hexa and Hexb

62. N-acetylgalactosamine-4-sulfatase, lysosomal (S4TASE5ly)
   Chondroitin Sulfate E (GalNac4,6Dis-Glca), Degradation Product 4 [lysosome] + H2O [lysosome] + 1.43453 prot_B2RWQ7 [cytoplasm] → Chondroitin Sulfate E (GalNac4,6Dis-Glca), Degradation Product 5 [lysosome] + H+ [lysosome] + Sulfate [lysosome]
   Genes: Arsb

63. Beta-N-acetylhexosaminidase A, lysosomal (NACHEXA7ly_EXP_2)
   Chondroitin Sulfate E (GalNac4,6Dis-Glca), Free Chain [lysosome] + 3 H2O [lysosome] + 6.32164 prot_Q3THQ0 [cytoplasm] + 6.38221 prot_Q3TXR9 [cytoplasm] → N-Acetyl-D-Galactosamine [lysosome] + Chondroitin Sulfate E (GalNac4,6Dis-Glca), Degradation Product 3 [lysosome] + 2 H+ [lysosome] + 2 Sulfate [lysosome]
   Genes: Hexa and Hexb

64. N-acetylgalactosamine-4-sulfatase, lysosomal (S4TASE4ly)
   Chondroitin Sulfate E (GalNac4,6Dis-Glca), Free Chain [lysosome] + H2O [lysosome] + 1.43453 prot_B2RWQ7 [cytoplasm] → Chondroitin Sulfate E (GalNac4,6Dis-Glca), Degradation Product 1 [lysosome] + H+ [lysosome] + Sulfate [lysosome]
   Genes: Arsb

65. Beta-N-acetylhexosaminidase A, lysosomal (NACHEXA2ly_EXP_2)
   Chondroitin Sulfate B / Dermatan Sulfate (Idoa2S-GalNac4S), Free Chain [lysosome] + 2 H2O [lysosome] + 6.32164 prot_Q3THQ0 [cytoplasm] + 6.38221 prot_Q3TXR9 [cytoplasm] → N-Acetyl-D-Galactosamine [lysosome] + Chondroitin Sulfate B / Dermatan Sulfate (Idoa2S-GalNac4S), Degradation Product 2 [lysosome] + H+ [lysosome] + Sulfate [lysosome]
   Genes: Hexa and Hexb

66. N-acetylgalactosamine-4-sulfatase, lysosomal (S4TASE3ly)
   Chondroitin Sulfate B / Dermatan Sulfate (Idoa2S-GalNac4S), Free Chain [lysosome] + H2O [lysosome] + 1.43453 prot_B2RWQ7 [cytoplasm] → Chondroitin Sulfate B / Dermatan Sulfate (Idoa2S-GalNac4S), Degradation Product 1 [lysosome] + H+ [lysosome] + Sulfate [lysosome]
   Genes: Arsb

67. Beta-N-acetylhexosaminidase, lysosomal (NACHEX3ly_EXP_1)
   Chondroitin Sulfate B / Dermatan Sulfate (Idoa2S-GalNac4S), Degradation Product 1 [lysosome] + H2O [lysosome] + 6.32164 prot_Q3THQ0 [cytoplasm] → N-Acetyl-D-Galactosamine [lysosome] + Chondroitin Sulfate B / Dermatan Sulfate (Idoa2S-GalNac4S), Degradation Product 2 [lysosome]
   Genes: Hexa

68. Beta-N-acetylhexosaminidase, lysosomal (NACHEX3ly_EXP_2)
   Chondroitin Sulfate B / Dermatan Sulfate (Idoa2S-GalNac4S), Degradation Product 1 [lysosome] + H2O [lysosome] + 6.32164 prot_Q3THQ0 [cytoplasm] + 6.38221 prot_Q3TXR9 [cytoplasm] → N-Acetyl-D-Galactosamine [lysosome] + Chondroitin Sulfate B / Dermatan Sulfate (Idoa2S-GalNac4S), Degradation Product 2 [lysosome]
   Genes: Hexa and Hexb

69. N-acetylgalactosamine-4-sulfatase, lysosomal (S4TASE1ly)
   Chondroitin Sulfate A (GalNac4S-Glca), Free Chain [lysosome] + H2O [lysosome] + 1.43453 prot_B2RWQ7 [cytoplasm] → Chondroitin Sulfate A (GalNac4S-Glca), Degradation Product 1 [lysosome] + H+ [lysosome] + Sulfate [lysosome]
   Genes: Arsb

70. Beta-N-acetylhexosaminidase, lysosomal (NACHEX1ly_EXP_1)
   Chondroitin Sulfate A (GalNac4S-Glca), Degradation Product 1 [lysosome] + H2O [lysosome] + 6.32164 prot_Q3THQ0 [cytoplasm] + 6.38221 prot_Q3TXR9 [cytoplasm] → N-Acetyl-D-Galactosamine [lysosome] + Chondroitin Sulfate A (GalNac4S-Glca), Degradation Product 2 [lysosome]
   Genes: Hexa and Hexb

71. Beta-N-acetylhexosaminidase, lysosomal (NACHEX1ly_EXP_2)
   Chondroitin Sulfate A (GalNac4S-Glca), Degradation Product 1 [lysosome] + H2O [lysosome] + 6.32164 prot_Q3THQ0 [cytoplasm] → N-Acetyl-D-Galactosamine [lysosome] + Chondroitin Sulfate A (GalNac4S-Glca), Degradation Product 2 [lysosome]
   Genes: Hexa

72. Beta-N-acetylhexosaminidase, lysosomal (NACHEX1ly_EXP_3)
   Chondroitin Sulfate A (GalNac4S-Glca), Degradation Product 1 [lysosome] + H2O [lysosome] + 6.38221 prot_Q3TXR9 [cytoplasm] → N-Acetyl-D-Galactosamine [lysosome] + Chondroitin Sulfate A (GalNac4S-Glca), Degradation Product 2 [lysosome]
   Genes: Hexb

73. Beta-N-acetylhexosaminidase, lysosomal (NACHEX2ly_EXP_2)
   Chondroitin Sulfate A (GalNac4S-Glca), Degradation Product 4 [lysosome] + H2O [lysosome] + 6.32164 prot_Q3THQ0 [cytoplasm] → N-Acetyl-D-Galactosamine [lysosome] + Chondroitin Sulfate A (GalNac4S-Glca), Degradation Product 5 [lysosome]
   Genes: Hexa

74. Beta-N-acetylhexosaminidase, lysosomal (NACHEX2ly_EXP_3)
   Chondroitin Sulfate A (GalNac4S-Glca), Degradation Product 4 [lysosome] + H2O [lysosome] + 6.38221 prot_Q3TXR9 [cytoplasm] → N-Acetyl-D-Galactosamine [lysosome] + Chondroitin Sulfate A (GalNac4S-Glca), Degradation Product 5 [lysosome]
   Genes: Hexb

75. Chondroitin sulfate B proteoglycan protease, lysosome (endosome) (CSBPASEly)
   Chondroitin Sulfate B / Dermatan Sulfate (Idoa2S-GalNac4S) Proteoglycan [lysosome] + H2O [lysosome] + 0.912804 prot_standard [cytoplasm] → Protein-Linked Serine Residue (Glycosaminoglycan Attachment Site) [lysosome] + Chondroitin Sulfate B / Dermatan Sulfate (Idoa2S-GalNac4S), Free Chain [lysosome]

76. Chondroitin sulfate C proteoglycan protease, lysosome (endosome) (CSCPASEly)
   Chondroitin Sulfate C (GalNac6S-Glca) Proteoglycan [lysosome] + H2O [lysosome] + 0.912804 prot_standard [cytoplasm] → Protein-Linked Serine Residue (Glycosaminoglycan Attachment Site) [lysosome] + Chondroitin Sulfate C (GalNac6S-Glca), Free Chain [lysosome]

77. Chondroitin sulfate D proteoglycan protease, lysosome (endosome) (CSDPASEly)
   Chondroitin Sulfate D (GlcNac6S-Glca2S) Proteoglycan [lysosome] + H2O [lysosome] + 0.912804 prot_standard [cytoplasm] → Protein-Linked Serine Residue (Glycosaminoglycan Attachment Site) [lysosome] + Chondroitin Sulfate D (GlcNac6S-Glca2S), Free Chain [lysosome]

78. Chondroitin sulfate E proteoglycan protease, lysosome (endosome) (CSEPASEly)
   Chondroitin Sulfate E (GalNac4,6Dis-Glca) Proteoglycan [lysosome] + H2O [lysosome] + 0.912804 prot_standard [cytoplasm] → Protein-Linked Serine Residue (Glycosaminoglycan Attachment Site) [lysosome] + Chondroitin Sulfate E (GalNac4,6Dis-Glca), Free Chain [lysosome]